# Glycerolipid metabolism - Kitasatospora sp. NA04385
KEGG pathway kis00561
Organism: Kitasatospora sp. NA04385 (Prokaryotes > Bacteria > Actinomycetota > Kitasatospora)
Genes are placed on KEGG's reference pathway by orthology. The organism may not use every step.
Only part of this genome's gene assignments is listed here.
Class: Metabolism > Lipid metabolism

Reactions
  sn-Glycerol 3-phosphate => Glycerol. sn-Glycerol 3-phosphate + H2O <=> Glycerol + Orthophosphate (R00841, EC 3.1.3.21). Catalysed by glycerol-1-phosphatase: HUT16_26775.
  Glycerol => sn-Glycerol 3-phosphate. ATP + Glycerol <=> ADP + sn-Glycerol 3-phosphate (R00847, EC 2.7.1.30). Catalysed by glycerol kinase: glpK (HUT16_06575).
  Glycerone => Glycerone phosphate. Phosphoenolpyruvate + Glycerone <=> Pyruvate + Glycerone phosphate (R01012, EC 2.7.1.121). Catalysed by phosphoenolpyruvate---glycerone phosphotransferase subunit DhaK: dhaK (HUT16_33850); phosphoenolpyruvate---glycerone phosphotransferase subunit DhaL: dhaL (HUT16_33855); phosphoenolpyruvate---glycerone phosphotransferase subunit DhaM: HUT16_06815, HUT16_33845.
  D-Glyceraldehyde <=> D-Glycerate. D-Glyceraldehyde + NAD+ + H2O <=> D-Glycerate + NADH + H+ (R01752, EC 1.2.1.3). Catalysed by aldehyde dehydrogenase (NAD+): HUT16_08710, HUT16_13020.
